A KEGG organism pathway
Organism: Aulosira laxa (Prokaryotes > Bacteria > Cyanobacteriota > Aulosira) (part 2 of 7)
Genes are placed on KEGG's reference pathway by orthology. The organism may not use every step.

Reaction sequence 10
1. L-Aspartate <=> 4-Phospho-L-aspartate. ATP + L-Aspartate <=> ADP + 4-Phospho-L-aspartate (R00480, EC 2.7.2.4). Catalysed by aspartate kinase: NIES50_52690.
2. 4-Phospho-L-aspartate <=> L-Aspartate 4-semialdehyde. L-Aspartate 4-semialdehyde + Orthophosphate + NADP+ <=> 4-Phospho-L-aspartate + NADPH + H+ (R02291, EC 1.2.1.11). Catalysed by aspartate-semialdehyde dehydrogenase: NIES50_44670.
3. L-Aspartate 4-semialdehyde <=> (2S,4S)-4-Hydroxy-2,3,4,5-tetrahydrodipicolinate. L-Aspartate 4-semialdehyde + Pyruvate <=> (2S,4S)-4-Hydroxy-2,3,4,5-tetrahydrodipicolinate + H2O (R10147, EC 4.3.3.7). Catalysed by 4-hydroxy-tetrahydrodipicolinate synthase: dapA (NIES50_44660).
4. (2S,4S)-4-Hydroxy-2,3,4,5-tetrahydrodipicolinate <=> 2,3,4,5-Tetrahydrodipicolinate. 2,3,4,5-Tetrahydrodipicolinate + NAD+ + H2O <=> (2S,4S)-4-Hydroxy-2,3,4,5-tetrahydrodipicolinate + NADH + H+ (R04198, EC 1.17.1.8). Catalysed by 4-hydroxy-tetrahydrodipicolinate reductase: NIES50_32880. Alternatively: 2,3,4,5-Tetrahydrodipicolinate + NADP+ + H2O <=> (2S,4S)-4-Hydroxy-2,3,4,5-tetrahydrodipicolinate + NADPH + H+ (R04199, EC 1.17.1.8). Catalysed by 4-hydroxy-tetrahydrodipicolinate reductase: NIES50_32880.
5. 2,3,4,5-Tetrahydrodipicolinate <=> LL-2,6-Diaminoheptanedioate. LL-2,6-Diaminoheptanedioate + 2-Oxoglutarate <=> 2,3,4,5-Tetrahydrodipicolinate + L-Glutamate + H2O (R07613, EC 2.6.1.83). Catalysed by LL-diaminopimelate aminotransferase: NIES50_00780, NIES50_12410, NIES50_28890.
6. LL-2,6-Diaminoheptanedioate <=> meso-2,6-Diaminoheptanedioate (R02735, EC 5.1.1.7). Catalysed by diaminopimelate epimerase: NIES50_06340.
7. meso-2,6-Diaminoheptanedioate <=> L-Lysine. meso-2,6-Diaminoheptanedioate <=> L-Lysine + CO2 (R00451, EC 4.1.1.20). Catalysed by diaminopimelate decarboxylase: NIES50_63850.

Reaction sequence 11
1. GTP <=> Formamidopyrimidine nucleoside triphosphate. GTP + H2O <=> Formamidopyrimidine nucleoside triphosphate (R00428, EC 3.5.4.16). Catalysed by GTP cyclohydrolase IA: NIES50_14980.
2. Formamidopyrimidine nucleoside triphosphate <=> 2,5-Diaminopyrimidine nucleoside triphosphate. Formamidopyrimidine nucleoside triphosphate + H2O <=> 2,5-Diaminopyrimidine nucleoside triphosphate + Formate (R05046, EC 3.5.4.16). Catalysed by GTP cyclohydrolase IA: NIES50_14980.
3. 2,5-Diaminopyrimidine nucleoside triphosphate <=> 2,5-Diamino-6-(5'-triphosphoryl-3',4'-trihydroxy-2'-oxopentyl)-amino-4-oxopyrimidine (R05048, EC 3.5.4.16). Catalysed by GTP cyclohydrolase IA: NIES50_14980.
4. 2,5-Diamino-6-(5'-triphosphoryl-3',4'-trihydroxy-2'-oxopentyl)-amino-4-oxopyrimidine <=> 7,8-Dihydroneopterin 3'-triphosphate. 7,8-Dihydroneopterin 3'-triphosphate + H2O <=> 2,5-Diamino-6-(5'-triphosphoryl-3',4'-trihydroxy-2'-oxopentyl)-amino-4-oxopyrimidine (R04639, EC 3.5.4.16). Catalysed by GTP cyclohydrolase IA: NIES50_14980.
5. 7,8-Dihydroneopterin 3'-triphosphate <=> 6-Carboxy-5,6,7,8-tetrahydropterin. 7,8-Dihydroneopterin 3'-triphosphate + H2O <=> 6-Carboxy-5,6,7,8-tetrahydropterin + Acetaldehyde + Triphosphate (R09959, EC 4.1.2.50). Catalysed by 6-pyruvoyltetrahydropterin/6-carboxytetrahydropterin synthase: NIES50_28730, NIES50_31980.
6. 6-Carboxy-5,6,7,8-tetrahydropterin <=> 7-Carboxy-7-carbaguanine. 6-Carboxy-5,6,7,8-tetrahydropterin <=> 7-Carboxy-7-carbaguanine + Ammonia (R10002, EC 4.3.99.3). Catalysed by 7-carboxy-7-deazaguanine synthase: NIES50_02910.
7. 7-Carboxy-7-carbaguanine <=> 7-Cyano-7-carbaguanine. 2 ATP + Ammonia + 7-Carboxy-7-carbaguanine <=> 2 AMP + 2 Diphosphate + 7-Cyano-7-carbaguanine (R09978, EC 6.3.4.20). Catalysed by 7-cyano-7-deazaguanine synthase: NIES50_08220.
8. 7-Cyano-7-carbaguanine <=> 7-Aminomethyl-7-carbaguanine. 7-Aminomethyl-7-carbaguanine + 2 NADP+ <=> 7-Cyano-7-carbaguanine + 2 NADPH + 2 H+ (R07605, EC 1.7.1.13). Catalysed by 7-cyano-7-deazaguanine reductase: NIES50_05240.

Reaction sequence 12
1. Oxaloacetate + Acetyl-CoA <=> Citrate. Citrate + CoA <=> Acetyl-CoA + H2O + Oxaloacetate (R00351, EC 2.3.3.5). Catalysed by 2-methylcitrate synthase: gltA (NIES50_43310).
2. Citrate <=> Isocitrate. Citrate <=> cis-Aconitate + H2O (R01325, EC 4.2.1.3). Catalysed by aconitate hydratase 2 / 2-methylisocitrate dehydratase: NIES50_64170. Then: Isocitrate <=> cis-Aconitate + H2O (R01900, EC 4.2.1.3). Catalysed by aconitate hydratase 2 / 2-methylisocitrate dehydratase: NIES50_64170. Alternatively: Citrate <=> Isocitrate (R01324, EC 4.2.1.3). Catalysed by aconitate hydratase 2 / 2-methylisocitrate dehydratase: NIES50_64170.
3. Isocitrate <=> 2-Oxoglutarate. Isocitrate + NADP+ <=> Oxalosuccinate + NADPH + H+ (R01899, EC 1.1.1.42). Catalysed by isocitrate dehydrogenase: icd (NIES50_21730). Then: Oxalosuccinate <=> 2-Oxoglutarate + CO2 (R00268, EC 1.1.1.42). Catalysed by isocitrate dehydrogenase: icd. Alternatively: Isocitrate + NADP+ <=> 2-Oxoglutarate + CO2 + NADPH + H+ (R00267, EC 1.1.1.42). Catalysed by isocitrate dehydrogenase: icd.

Reaction sequence 13
1. D-Fructose 6-phosphate <=> D-Glucosamine 6-phosphate. L-Glutamine + D-Fructose 6-phosphate <=> L-Glutamate + D-Glucosamine 6-phosphate (R00768, EC 2.6.1.16). Catalysed by glutamine---fructose-6-phosphate transaminase (isomerizing): NIES50_07130.
2. D-Glucosamine 6-phosphate <=> alpha-D-Glucosamine 1-phosphate. alpha-D-Glucosamine 1-phosphate <=> D-Glucosamine 6-phosphate (R02060, EC 5.4.2.10). Catalysed by phosphoglucosamine mutase: NIES50_54400.
3. alpha-D-Glucosamine 1-phosphate <=> N-Acetyl-alpha-D-glucosamine 1-phosphate. Acetyl-CoA + alpha-D-Glucosamine 1-phosphate <=> CoA + N-Acetyl-alpha-D-glucosamine 1-phosphate (R05332, EC 2.3.1.157). Catalysed by bifunctional UDP-N-acetylglucosamine pyrophosphorylase / glucosamine-1-phosphate N-acetyltransferase: NIES50_39330.
4. N-Acetyl-alpha-D-glucosamine 1-phosphate <=> UDP-N-acetyl-alpha-D-glucosamine. UTP + N-Acetyl-alpha-D-glucosamine 1-phosphate <=> Diphosphate + UDP-N-acetyl-alpha-D-glucosamine (R00416, EC 2.7.7.23). Catalysed by bifunctional UDP-N-acetylglucosamine pyrophosphorylase / glucosamine-1-phosphate N-acetyltransferase: NIES50_39330.
5. UDP-N-acetyl-alpha-D-glucosamine <=> UDP-N-acetyl-3-(1-carboxyvinyl)-D-glucosamine. Phosphoenolpyruvate + UDP-N-acetyl-alpha-D-glucosamine <=> UDP-N-acetyl-3-(1-carboxyvinyl)-D-glucosamine + Orthophosphate (R00660, EC 2.5.1.7). Catalysed by UDP-N-acetylglucosamine 1-carboxyvinyltransferase: NIES50_24800.
6. UDP-N-acetyl-3-(1-carboxyvinyl)-D-glucosamine <=> UDP-N-acetylmuramate. UDP-N-acetylmuramate + NAD+ <=> UDP-N-acetyl-3-(1-carboxyvinyl)-D-glucosamine + NADH + H+ (R03191, EC 1.3.1.98). Catalysed by UDP-N-acetylmuramate dehydrogenase: NIES50_36790. Alternatively: UDP-N-acetylmuramate + NADP+ <=> UDP-N-acetyl-3-(1-carboxyvinyl)-D-glucosamine + NADPH + H+ (R03192, EC 1.3.1.98). Catalysed by UDP-N-acetylmuramate dehydrogenase: NIES50_36790.

Reaction sequence 14
1. Chorismate <=> Anthranilate. Chorismate + Ammonia <=> Anthranilate + Pyruvate + H2O (R00985, EC 4.1.3.27). Catalysed by anthranilate synthase component I: NIES50_23100; anthranilate synthase component II: NIES50_39690. Alternatively: Chorismate + L-Glutamine <=> Anthranilate + Pyruvate + L-Glutamate (R00986, EC 4.1.3.27). Catalysed by anthranilate synthase component I: NIES50_23100; anthranilate synthase component II: NIES50_39690.
2. Anthranilate <=> N-(5-Phospho-D-ribosyl)anthranilate. N-(5-Phospho-D-ribosyl)anthranilate + Diphosphate <=> Anthranilate + 5-Phospho-alpha-D-ribose 1-diphosphate (R01073, EC 2.4.2.18). Catalysed by anthranilate phosphoribosyltransferase: trpD (NIES50_64890).
3. N-(5-Phospho-D-ribosyl)anthranilate <=> 1-(2-Carboxyphenylamino)-1-deoxy-D-ribulose 5-phosphate (R03509, EC 5.3.1.24). Catalysed by phosphoribosylanthranilate isomerase: NIES50_14990.
4. 1-(2-Carboxyphenylamino)-1-deoxy-D-ribulose 5-phosphate <=> Indoleglycerol phosphate. 1-(2-Carboxyphenylamino)-1-deoxy-D-ribulose 5-phosphate <=> Indoleglycerol phosphate + CO2 + H2O (R03508, EC 4.1.1.48). Catalysed by indole-3-glycerol phosphate synthase: trpC (NIES50_31640).
5. Indoleglycerol phosphate <=> L-Tryptophan. L-Serine + Indoleglycerol phosphate <=> L-Tryptophan + D-Glyceraldehyde 3-phosphate + H2O (R02722, EC 4.2.1.20). Catalysed by tryptophan synthase alpha chain: NIES50_14570; tryptophan synthase beta chain: trpB (NIES50_09040).

Reaction sequence 15
1. L-Aspartate <=> 4-Phospho-L-aspartate. Reaction R00480 (NIES50_52690), as in step 1 of reaction sequence 10.
2. 4-Phospho-L-aspartate <=> L-Aspartate 4-semialdehyde. Reaction R02291 (NIES50_44670), as in step 2 of reaction sequence 10.
3. L-Aspartate 4-semialdehyde <=> L-Homoserine. L-Homoserine + NAD+ <=> L-Aspartate 4-semialdehyde + NADH + H+ (R01773, EC 1.1.1.3). Catalysed by homoserine dehydrogenase: NIES50_21650. Alternatively: L-Homoserine + NADP+ <=> L-Aspartate 4-semialdehyde + NADPH + H+ (R01775, EC 1.1.1.3). Catalysed by homoserine dehydrogenase: NIES50_21650.
4. L-Homoserine <=> O-Phospho-L-homoserine. ATP + L-Homoserine <=> ADP + O-Phospho-L-homoserine (R01771, EC 2.7.1.39). Catalysed by homoserine kinase: NIES50_57250.
5. O-Phospho-L-homoserine <=> L-Threonine. O-Phospho-L-homoserine + H2O <=> L-Threonine + Orthophosphate (R01466, EC 4.2.3.1). Catalysed by threonine synthase: NIES50_06440, NIES50_24540.

Reaction sequence 16
1. D-Glucose 1-phosphate <=> ADP-glucose. ATP + D-Glucose 1-phosphate <=> Diphosphate + ADP-glucose (R00948, EC 2.7.7.27). Catalysed by glucose-1-phosphate adenylyltransferase: glgC (NIES50_06240).
2. ADP-glucose <=> Amylose. ADP-glucose + Amylose <=> ADP + Amylose (R02421, EC 2.4.1.21). Catalysed by starch synthase: glgA (NIES50_18590), NIES50_34730.
3. Amylose <=> Starch (R02110, EC 2.4.1.18). Catalysed by 1,4-alpha-glucan branching enzyme: NIES50_23480; 1,4-alpha-glucan branching enzyme: NIES50_52350.
4. Starch <=> Maltodextrin. Starch + n H2O <=> (n+1) Maltodextrin (R11261, EC 3.2.1.68). Catalysed by isoamylase: NIES50_06750.
5. Maltodextrin <=> 1-alpha-D-[(1->4)-alpha-D-Glucosyl](n-1)-alpha-D-glucopyranoside (R01824, EC 5.4.99.15). Catalysed by (1->4)-alpha-D-glucan 1-alpha-D-glucosylmutase: NIES50_57830.
6. 1-alpha-D-[(1->4)-alpha-D-Glucosyl](n-1)-alpha-D-glucopyranoside <=> alpha,alpha-Trehalose. 1-alpha-D-[(1->4)-alpha-D-Glucosyl](n-1)-alpha-D-glucopyranoside + H2O <=> alpha,alpha-Trehalose + Maltodextrin (R11256, EC 3.2.1.141). Catalysed by maltooligosyltrehalose trehalohydrolase: NIES50_57820.

Reaction sequence 17
1. Ammonia <=> L-Glutamine. ATP + L-Glutamate + Ammonia <=> ADP + Orthophosphate + L-Glutamine (R00253, EC 6.3.1.2). Catalysed by glutamine synthetase: NIES50_55370.
2. L-Glutamine <=> Carbamoyl phosphate. 2 ATP + L-Glutamine + HCO3- + H2O <=> 2 ADP + Orthophosphate + L-Glutamate + Carbamoyl phosphate (R00575, EC 6.3.5.5). Catalysed by carbamoyl-phosphate synthase large subunit: carB (NIES50_30020); carbamoyl-phosphate synthase small subunit: NIES50_64870.
3. Carbamoyl phosphate <=> L-Citrulline. Carbamoyl phosphate + L-Ornithine <=> Orthophosphate + L-Citrulline (R01398, EC 2.1.3.3). Catalysed by ornithine carbamoyltransferase: NIES50_45340.
4. L-Citrulline <=> N-(L-Arginino)succinate. ATP + L-Citrulline + L-Aspartate <=> AMP + Diphosphate + N-(L-Arginino)succinate (R01954, EC 6.3.4.5). Catalysed by argininosuccinate synthase: NIES50_16860.
5. N-(L-Arginino)succinate <=> L-Arginine. N-(L-Arginino)succinate <=> Fumarate + L-Arginine (R01086, EC 4.3.2.1). Catalysed by argininosuccinate lyase: NIES50_29690.
6. L-Arginine <=> CO2 + Ammonia. L-Arginine + 2 H2O <=> L-Ornithine + CO2 + 2 Ammonia (R13308, EC 3.5.3.27). Catalysed by arginine dihydrolase / ornithine cyclodeaminase: NIES50_08520.

Reaction sequence 18
1. L-Glutamate <=> N-Acetyl-L-glutamate. Acetyl-CoA + L-Glutamate <=> CoA + N-Acetyl-L-glutamate (R00259, EC 2.3.1.1). Catalysed by amino-acid N-acetyltransferase: NIES50_36200; glutamate N-acetyltransferase / amino-acid N-acetyltransferase: argJ (NIES50_40160), NIES50_44260.
2. N-Acetyl-L-glutamate <=> N-Acetyl-L-glutamate 5-phosphate. ATP + N-Acetyl-L-glutamate <=> ADP + N-Acetyl-L-glutamate 5-phosphate (R02649, EC 2.7.2.8). Catalysed by acetylglutamate kinase: argB (NIES50_13240).
3. N-Acetyl-L-glutamate 5-phosphate <=> N-Acetyl-L-glutamate 5-semialdehyde. N-Acetyl-L-glutamate 5-semialdehyde + Orthophosphate + NADP+ <=> N-Acetyl-L-glutamate 5-phosphate + NADPH + H+ (R03443, EC 1.2.1.38). Catalysed by N-acetyl-gamma-glutamyl-phosphate reductase: hisH (NIES50_10720).
4. N-Acetyl-L-glutamate 5-semialdehyde <=> N-Acetylornithine. N-Acetylornithine + 2-Oxoglutarate <=> N-Acetyl-L-glutamate 5-semialdehyde + L-Glutamate (R02283, EC 2.6.1.11). Catalysed by acetylornithine/N-succinyldiaminopimelate aminotransferase: NIES50_10990.
5. N-Acetylornithine <=> L-Ornithine. N-Acetylornithine + L-Glutamate <=> L-Ornithine + N-Acetyl-L-glutamate (R02282, EC 2.3.1.35). Catalysed by glutamate N-acetyltransferase / amino-acid N-acetyltransferase: argJ, NIES50_44260.

Reaction sequence 19
1. IMP <=> Xanthosine 5'-phosphate. IMP + NAD+ + H2O <=> Xanthosine 5'-phosphate + NADH + H+ (R01130, EC 1.1.1.205). Catalysed by IMP dehydrogenase: NIES50_09000.
2. Xanthosine 5'-phosphate <=> GMP. ATP + Xanthosine 5'-phosphate + Ammonia <=> AMP + Diphosphate + GMP (R01230, EC 6.3.5.2). Catalysed by GMP synthase (glutamine-hydrolysing): NIES50_60650. Alternatively: ATP + Xanthosine 5'-phosphate + L-Glutamine + H2O <=> AMP + Diphosphate + GMP + L-Glutamate (R01231, EC 6.3.5.2). Catalysed by GMP synthase (glutamine-hydrolysing): NIES50_60650.
3. GMP <=> GDP. ATP + GMP <=> ADP + GDP (R00332, EC 2.7.4.8). Catalysed by guanylate kinase: NIES50_28510.
4. GDP <=> GTP. ATP + GDP <=> ADP + GTP (R00330, EC 2.7.4.6). Catalysed by nucleoside-diphosphate kinase: NIES50_13150.

Reaction sequence 20
1. UMP <=> UDP. ATP + UMP <=> ADP + UDP (R00158, EC 2.7.4.22). Catalysed by uridylate kinase: pyrH (NIES50_23590).
2. UDP <=> UTP. ATP + UDP <=> ADP + UTP (R00156, EC 2.7.4.6). Catalysed by nucleoside-diphosphate kinase: NIES50_13150.
3. UTP <=> CTP. ATP + UTP + Ammonia <=> ADP + Orthophosphate + CTP (R00571, EC 6.3.4.2). Catalysed by CTP synthase: NIES50_08480. Alternatively: ATP + UTP + L-Glutamine + H2O <=> ADP + Orthophosphate + CTP + L-Glutamate (R00573, EC 6.3.4.2). Catalysed by CTP synthase: NIES50_08480.
4. CTP <=> CDP. ATP + CDP <=> ADP + CTP (R00570, EC 2.7.4.6). Catalysed by nucleoside-diphosphate kinase: NIES50_13150.

Reaction sequence 21
1. L-Aspartate <=> Iminoaspartate. L-Aspartate + Oxygen <=> Iminoaspartate + Hydrogen peroxide (R00481, EC 1.4.3.16). Catalysed by L-aspartate oxidase: NIES50_23220.
2. Iminoaspartate <=> Quinolinate. Quinolinate + 2 H2O + Orthophosphate <=> Iminoaspartate + Glycerone phosphate (R04292, EC 2.5.1.72). Catalysed by quinolinate synthase: NIES50_44890.
3. Quinolinate <=> Nicotinate D-ribonucleotide. Nicotinate D-ribonucleotide + Diphosphate + CO2 <=> Quinolinate + 5-Phospho-alpha-D-ribose 1-diphosphate (R03348, EC 2.4.2.19). Catalysed by nicotinate-nucleotide pyrophosphorylase (carboxylating): NIES50_41440.
4. Nicotinate D-ribonucleotide <=> Deamino-NAD+. ATP + Nicotinate D-ribonucleotide <=> Diphosphate + Deamino-NAD+ (R03005, EC 2.7.7.18). Catalysed by nicotinate-nucleotide adenylyltransferase: NIES50_36810, NIES50_38000.
5. Deamino-NAD+ <=> NAD+. ATP + Deamino-NAD+ + L-Glutamine + H2O <=> AMP + Diphosphate + NAD+ + L-Glutamate (R00257, EC 6.3.5.1). Catalysed by NAD+ synthase (glutamine-hydrolysing): NIES50_38020.

Reaction sequence 22
1. GTP <=> (8S)-3',8-Cyclo-7,8-dihydroguanosine 5'-triphosphate. GTP + S-Adenosyl-L-methionine + Reduced acceptor <=> (8S)-3',8-Cyclo-7,8-dihydroguanosine 5'-triphosphate + 5'-Deoxyadenosine + L-Methionine + Acceptor (R09394, EC 4.1.99.22). Catalysed by GTP 3',8-cyclase: NIES50_30520.
2. (8S)-3',8-Cyclo-7,8-dihydroguanosine 5'-triphosphate <=> Precursor Z. (8S)-3',8-Cyclo-7,8-dihydroguanosine 5'-triphosphate + H2O <=> Precursor Z + Diphosphate (R11372, EC 4.6.1.17). Catalysed by cyclic pyranopterin monophosphate synthase: NIES50_63970.
3. Precursor Z <=> Molybdopterin. Precursor Z + 2 Thiocarboxy-[sulfur-carrier protein] <=> Molybdopterin + 2 Sulfur-carrier protein (R09395, EC 2.8.1.12). Catalysed by molybdopterin synthase catalytic subunit: NIES50_42140.
4. Molybdopterin <=> Adenylated molybdopterin. ATP + Molybdopterin <=> Diphosphate + Adenylated molybdopterin (R09726, EC 2.7.7.75). Catalysed by molybdopterin adenylyltransferase: NIES50_32970.
5. Adenylated molybdopterin <=> Molybdoenzyme molybdenum cofactor. Adenylated molybdopterin + Molybdate <=> Molybdoenzyme molybdenum cofactor + AMP + H2O (R09735, EC 2.10.1.1). Catalysed by molybdopterin molybdotransferase: NIES50_66750.

Reaction sequence 23
1. Pimeloyl-[acyl-carrier protein] <=> 8-Amino-7-oxononanoate. Pimeloyl-[acyl-carrier protein] + L-Alanine <=> 8-Amino-7-oxononanoate + Acyl-carrier protein + CO2 (R10124, EC 2.3.1.47). Catalysed by 8-amino-7-oxononanoate synthase: NIES50_57210, NIES50_61410.
2. New starting compound: Pimeloyl-CoA <=> 8-Amino-7-oxononanoate. Pimeloyl-CoA + L-Alanine <=> 8-Amino-7-oxononanoate + CoA + CO2 (R03210, EC 2.3.1.47). Catalysed by 8-amino-7-oxononanoate synthase: NIES50_57210, NIES50_61410.
3. 8-Amino-7-oxononanoate <=> 8-Amino-7-(carboxyamino)nonanoate. 8-Amino-7-oxononanoate + Protein lysine + CO2 <=> 8-Amino-7-(carboxyamino)nonanoate + [Protein]-(S)-2-amino-6-oxohexanoate (R12935, EC 2.6.1.121). Catalysed by 8-amino-7-oxononanoate carboxylating dehydrogenase: NIES50_52250.
4. 8-Amino-7-(carboxyamino)nonanoate <=> Dethiobiotin. 8-Amino-7-(carboxyamino)nonanoate + ATP <=> Dethiobiotin + ADP + Orthophosphate (R12934, EC 6.3.3.3). Catalysed by dethiobiotin synthetase: NIES50_10200.
5. Dethiobiotin <=> Biotin. Dethiobiotin + Sulfur donor + 2 S-Adenosyl-L-methionine + 2 e- + 2 H+ <=> Biotin + 2 L-Methionine + 2 5'-Deoxyadenosine (R01078, EC 2.8.1.6). Catalysed by biotin synthase: NIES50_32130.

Reaction sequence 24
1. IMP <=> N6-(1,2-Dicarboxyethyl)-AMP. GTP + IMP + L-Aspartate <=> GDP + Orthophosphate + N6-(1,2-Dicarboxyethyl)-AMP (R01135, EC 6.3.4.4). Catalysed by adenylosuccinate synthase: NIES50_65170.
2. N6-(1,2-Dicarboxyethyl)-AMP <=> AMP. N6-(1,2-Dicarboxyethyl)-AMP <=> Fumarate + AMP (R01083, EC 4.3.2.2). Catalysed by adenylosuccinate lyase: NIES50_16680.
3. AMP <=> ADP. ATP + AMP <=> 2 ADP (R00127, EC 2.7.4.3). Catalysed by adenylate kinase: NIES50_03340, NIES50_07730.
4. ADP <=> ATP. ATP + NDP <=> ADP + Nucleoside triphosphate (R00331, EC 2.7.4.6). Catalysed by nucleoside-diphosphate kinase: NIES50_13150.

Reaction sequence 25
1. Sulfate <=> Adenylyl sulfate. ATP + Sulfate <=> Diphosphate + Adenylyl sulfate (R00529, EC 2.7.7.4). Catalysed by sulfate adenylyltransferase: sat (NIES50_63360).
2. Adenylyl sulfate <=> 3'-Phosphoadenylyl sulfate. ATP + Adenylyl sulfate <=> ADP + 3'-Phosphoadenylyl sulfate (R00509, EC 2.7.1.25). Catalysed by adenylylsulfate kinase: NIES50_68540.
3. 3'-Phosphoadenylyl sulfate <=> Sulfite. Thioredoxin + 3'-Phosphoadenylyl sulfate <=> Thioredoxin disulfide + Sulfite + Adenosine 3',5'-bisphosphate (R02021, EC 1.8.4.8). Catalysed by phosphoadenosine phosphosulfate reductase: NIES50_64270.
4. Sulfite <=> Hydrogen sulfide. Hydrogen sulfide + 6 Oxidized ferredoxin + 3 H2O <=> Sulfite + 6 Reduced ferredoxin + 6 H+ (R00859, EC 1.8.7.1). Catalysed by sulfite reductase (ferredoxin): NIES50_19200.

Reaction sequence 26
1. alpha-D-Glucose <=> alpha-D-Glucose 6-phosphate. Reaction R01786 (NIES50_23760, NIES50_08460, NIES50_44290), as in step 1 of reaction sequence 5. Alternatively: Reaction R02189 (NIES50_58550), as in step 1 of reaction sequence 5.
2. alpha-D-Glucose 6-phosphate <=> D-Glucose 1-phosphate. D-Glucose 1-phosphate <=> alpha-D-Glucose 6-phosphate (R00959, EC 5.4.2.2). Catalysed by phosphoglucomutase: NIES50_53360.
3. D-Glucose 1-phosphate <=> UDP-glucose. UTP + D-Glucose 1-phosphate <=> Diphosphate + UDP-glucose (R00289, EC 2.7.7.9). Catalysed by UTP--glucose-1-phosphate uridylyltransferase: NIES50_40970; UTP---glucose-1-phosphate uridylyltransferase: NIES50_13170.

Reaction sequence 27
1. Glycine + Lipoylprotein <=> [Protein]-S8-aminomethyldihydrolipoyllysine + CO2 (R03425, EC 1.4.4.2). Catalysed by glycine cleavage system P protein (glycine dehydrogenase): NIES50_05350.
2. [Protein]-S8-aminomethyldihydrolipoyllysine + Tetrahydrofolate <=> Dihydrolipoylprotein + 5,10-Methylenetetrahydrofolate + Ammonia (R04125, EC 2.1.2.10). Catalysed by glycine cleavage system T protein (aminomethyltransferase): NIES50_05370.
3. Dihydrolipoylprotein <=> Lipoylprotein. Dihydrolipoylprotein + NAD+ <=> Lipoylprotein + NADH + H+ (R03815, EC 1.8.1.4). Catalysed by dihydrolipoyl dehydrogenase: NIES50_31660.
4. From the substrate of step 2: Glycine + Tetrahydrofolate <=> Ammonia + 5,10-Methylenetetrahydrofolate. Glycine + Tetrahydrofolate + NAD+ <=> 5,10-Methylenetetrahydrofolate + Ammonia + CO2 + NADH + H+ (R01221, EC 1.4.1.27). Catalysed by glycine cleavage system P protein (glycine dehydrogenase): NIES50_05350; dihydrolipoyl dehydrogenase: NIES50_31660; glycine cleavage system T protein (aminomethyltransferase): NIES50_05370; glycine cleavage system H protein: NIES50_05360.

Reaction sequence 28
1. 3-Methyl-2-oxobutanoic acid + Acetyl-CoA <=> alpha-Isopropylmalate. alpha-Isopropylmalate + CoA <=> Acetyl-CoA + 3-Methyl-2-oxobutanoic acid + H2O (R01213, EC 2.3.3.13). Catalysed by 2-isopropylmalate synthase: NIES50_39170, NIES50_62070.
2. alpha-Isopropylmalate => (2R,3S)-3-Isopropylmalate. alpha-Isopropylmalate <=> 2-Isopropylmaleate + H2O (R03968, EC 4.2.1.33). Catalysed by 3-isopropylmalate/(R)-2-methylmalate dehydratase large subunit: NIES50_20050; 3-isopropylmalate/(R)-2-methylmalate dehydratase small subunit: NIES50_20040. Then: (2R,3S)-3-Isopropylmalate <=> 2-Isopropylmaleate + H2O (R04001, EC 4.2.1.33). Catalysed by 3-isopropylmalate/(R)-2-methylmalate dehydratase large subunit: NIES50_20050; 3-isopropylmalate/(R)-2-methylmalate dehydratase small subunit: NIES50_20040.
3. (2R,3S)-3-Isopropylmalate <=> 4-Methyl-2-oxopentanoate. (2R,3S)-3-Isopropylmalate + NAD+ <=> (2S)-2-Isopropyl-3-oxosuccinate + NADH + H+ (R04426, EC 1.1.1.85). Catalysed by 3-isopropylmalate dehydrogenase: NIES50_55640. Then: 4-Methyl-2-oxopentanoate + CO2 <=> (2S)-2-Isopropyl-3-oxosuccinate (R01652). Non-enzymatic.

Reaction sequence 29 (genes listed for only part of it)
1. Acetyl-CoA <=> Malonyl-CoA. ATP + Acetyl-CoA + HCO3- <=> ADP + Orthophosphate + Malonyl-CoA (R00742, EC 6.4.1.2). Catalysed by acetyl-CoA carboxylase, biotin carboxylase subunit: NIES50_01760; acetyl-CoA carboxylase carboxyl transferase subunit alpha: NIES50_14960; acetyl-CoA carboxylase carboxyl transferase subunit beta: NIES50_55600; acetyl-CoA carboxylase biotin carboxyl carrier protein: NIES50_36870.
2. Malonyl-CoA <=> Malonyl-[acyl-carrier protein]. Malonyl-CoA + Acyl-carrier protein <=> CoA + Malonyl-[acyl-carrier protein] (R01626, EC 2.3.1.39). Catalysed by [acyl-carrier-protein] S-malonyltransferase: NIES50_08870.
3. From the substrate of step 1: Acetyl-CoA <=> Acetyl-[acyl-carrier protein]. Reaction R01624. No gene is listed for this step.
4. Acetyl-[acyl-carrier protein] + Malonyl-[acyl-carrier protein] <=> Acetoacetyl-[acp]. Reaction R04355 (NIES50_04030, NIES50_14150), as in step 1 of reaction sequence 1.
- Alternative to steps 3-4: Acetyl-CoA + Malonyl-[acyl-carrier protein] <=> Acetoacetyl-[acp]. Acetyl-CoA + Malonyl-[acyl-carrier protein] <=> Acetoacetyl-[acp] + CoA + CO2 (R10707, EC 2.3.1.180). Catalysed by 3-oxoacyl-[acyl-carrier-protein] synthase III: NIES50_08880.

Reaction sequence 30
1. Pyruvate + Thiamin diphosphate => 2-(alpha-Hydroxyethyl)thiamine diphosphate. Pyruvate + Thiamin diphosphate <=> 2-(alpha-Hydroxyethyl)thiamine diphosphate + CO2 (R00014, EC 1.2.4.1, 2.2.1.6). Catalysed by pyruvate dehydrogenase E1 component subunit alpha: NIES50_42290; pyruvate dehydrogenase E1 component subunit beta: NIES50_28330; acetolactate synthase I/II/III large subunit: NIES50_11580, NIES50_20630; acetolactate synthase I/III small subunit: ilvH (NIES50_29190).
2. 2-(alpha-Hydroxyethyl)thiamine diphosphate + Enzyme N6-(lipoyl)lysine <=> [Dihydrolipoyllysine-residue acetyltransferase] S-acetyldihydrolipoyllysine + Thiamin diphosphate (R03270, EC 1.2.4.1). Catalysed by pyruvate dehydrogenase E1 component subunit alpha: NIES50_42290; pyruvate dehydrogenase E1 component subunit beta: NIES50_28330.
3. [Dihydrolipoyllysine-residue acetyltransferase] S-acetyldihydrolipoyllysine => Acetyl-CoA + Enzyme N6-(dihydrolipoyl)lysine. Acetyl-CoA + Enzyme N6-(dihydrolipoyl)lysine <=> CoA + [Dihydrolipoyllysine-residue acetyltransferase] S-acetyldihydrolipoyllysine (R02569, EC 2.3.1.12). Catalysed by pyruvate dehydrogenase E2 component (dihydrolipoyllysine-residue acetyltransferase): NIES50_05270.
- Alternative to steps 1-3: Pyruvate <=> Acetyl-CoA. Pyruvate + CoA + NAD+ <=> Acetyl-CoA + CO2 + NADH + H+ (R00209, EC 1.2.1.104). Catalysed by pyruvate dehydrogenase E1 component subunit alpha: NIES50_42290; pyruvate dehydrogenase E1 component subunit beta: NIES50_28330; dihydrolipoyl dehydrogenase: NIES50_31660; pyruvate dehydrogenase E2 component (dihydrolipoyllysine-residue acetyltransferase): NIES50_05270. Alternatively: 2 Reduced ferredoxin + Acetyl-CoA + CO2 + 2 H+ <=> 2 Oxidized ferredoxin + Pyruvate + CoA (R01196, EC 1.2.7.1). Catalysed by pyruvate-ferredoxin/flavodoxin oxidoreductase: NIES50_11460, NIES50_46360. Alternatively: Pyruvate + CoA + Oxidized flavodoxin <=> Acetyl-CoA + CO2 + Reduced flavodoxin (R10866, EC 1.2.8.1). Catalysed by pyruvate-ferredoxin/flavodoxin oxidoreductase: NIES50_11460, NIES50_46360.
4. Enzyme N6-(dihydrolipoyl)lysine <=> Enzyme N6-(lipoyl)lysine. Enzyme N6-(dihydrolipoyl)lysine + NAD+ <=> Enzyme N6-(lipoyl)lysine + NADH + H+ (R07618, EC 1.8.1.4). Catalysed by dihydrolipoyl dehydrogenase: NIES50_31660.

Reaction sequence 31
1. D-Glucose 1-phosphate <=> dTDP-glucose. dTTP + D-Glucose 1-phosphate <=> Diphosphate + dTDP-glucose (R02328, EC 2.7.7.24). Catalysed by glucose-1-phosphate thymidylyltransferase: rfbA (NIES50_20180).
2. dTDP-glucose <=> dTDP-4-oxo-6-deoxy-D-glucose. dTDP-glucose <=> dTDP-4-oxo-6-deoxy-D-glucose + H2O (R06513, EC 4.2.1.46). Catalysed by dTDP-glucose 4,6-dehydratase: NIES50_20190.
3. dTDP-4-oxo-6-deoxy-D-glucose <=> dTDP-4-dehydro-beta-L-rhamnose (R06514, EC 5.1.3.13). Catalysed by dTDP-4-dehydrorhamnose 3,5-epimerase: NIES50_20170, NIES50_30990, NIES50_33510.
4. dTDP-4-dehydro-beta-L-rhamnose <=> dTDP-L-rhamnose. dTDP-L-rhamnose + NADP+ <=> dTDP-4-dehydro-beta-L-rhamnose + NADPH + H+ (R02777, EC 1.1.1.133). Catalysed by dTDP-4-dehydrorhamnose reductase: NIES50_20160, NIES50_62920.

Reaction sequence 32
1. Octanoyl-[acp] <=> [Lipoyl-carrier protein E2]-N6-octanoyl-L-lysine. Octanoyl-[acp] + Lipoyl-carrier protein E2 <=> [Lipoyl-carrier protein E2]-N6-octanoyl-L-lysine + Acyl-carrier protein (R12427, EC 2.3.1.181). Catalysed by lipoyl(octanoyl) transferase: NIES50_19720.
2. [Lipoyl-carrier protein E2]-N6-octanoyl-L-lysine <=> Enzyme N6-(dihydrolipoyl)lysine. [Lipoyl-carrier protein E2]-N6-octanoyl-L-lysine + [Fe-S] cluster scaffold protein carrying a [4Fe-4S]2+ cluster + 2 S-Adenosyl-L-methionine + 2 Reduced [2Fe-2S] ferredoxin + 8 H+ <=> Enzyme N6-(dihydrolipoyl)lysine + [Fe-S] cluster scaffold protein + 2 Hydrogen sulfide + 4 Fe2+ + 2 L-Methionine + 2 5'-Deoxyadenosine + 2 Oxidized [2Fe-2S] ferredoxin (R12423, EC 2.8.1.8). Catalysed by lipoyl synthase: NIES50_18770, NIES50_45590.
3. From the substrate of step 1: Octanoyl-[acp] <=> [Glycine cleavage system H]-N6-octanoyl-L-lysine. Octanoyl-[acp] + Glycine cleavage system H <=> [Glycine cleavage system H]-N6-octanoyl-L-lysine + Acyl-carrier protein (R12428, EC 2.3.1.181). Catalysed by lipoyl(octanoyl) transferase: NIES50_19720.
4. [Glycine cleavage system H]-N6-octanoyl-L-lysine <=> Dihydrolipoylprotein. [Glycine cleavage system H]-N6-octanoyl-L-lysine + [Fe-S] cluster scaffold protein carrying a [4Fe-4S]2+ cluster + 2 S-Adenosyl-L-methionine + 2 Reduced [2Fe-2S] ferredoxin + 8 H+ <=> Dihydrolipoylprotein + [Fe-S] cluster scaffold protein + 2 Hydrogen sulfide + 4 Fe2+ + 2 L-Methionine + 2 5'-Deoxyadenosine + 2 Oxidized [2Fe-2S] ferredoxin (R12424, EC 2.8.1.8). Catalysed by lipoyl synthase: NIES50_18770, NIES50_45590.

Reaction sequence 33
1. Lycopene <=> gamma-Carotene (R05341, EC 5.5.1.19). Catalysed by lycopene cyclase CruA: NIES50_62050; lycopene cyclase CruP: NIES50_22560.
2. gamma-Carotene <=> beta-Carotene (R03824, EC 5.5.1.19). Catalysed by lycopene cyclase CruA: NIES50_62050; lycopene cyclase CruP: NIES50_22560.
3. beta-Carotene => beta-Cryptoxanthin. beta-Carotene + 2 Reduced ferredoxin + H+ + Oxygen <=> beta-Cryptoxanthin + 2 Oxidized ferredoxin + H2O (R07558, EC 1.14.13.-). Catalysed by beta-carotene hydroxylase: NIES50_16080.
4. beta-Cryptoxanthin => Zeaxanthin. beta-Cryptoxanthin + 2 Reduced ferredoxin + H+ + Oxygen <=> Zeaxanthin + 2 Oxidized ferredoxin + H2O (R07559, EC 1.14.13.-). Catalysed by beta-carotene hydroxylase: NIES50_16080.

Reaction sequence 34
1. Dimethylallyl diphosphate + Isopentenyl diphosphate <=> Geranyl diphosphate. Dimethylallyl diphosphate + Isopentenyl diphosphate <=> Diphosphate + Geranyl diphosphate (R01658, EC 2.5.1.1). Catalysed by geranylgeranyl diphosphate synthase, type II: NIES50_52000, NIES50_53400.
2. Geranyl diphosphate + Isopentenyl diphosphate <=> trans,trans-Farnesyl diphosphate. Geranyl diphosphate + Isopentenyl diphosphate <=> Diphosphate + trans,trans-Farnesyl diphosphate (R02003, EC 2.5.1.10). Catalysed by geranylgeranyl diphosphate synthase, type II: NIES50_52000, NIES50_53400.
3. trans,trans-Farnesyl diphosphate + Isopentenyl diphosphate <=> Geranylgeranyl diphosphate. trans,trans-Farnesyl diphosphate + Isopentenyl diphosphate <=> Diphosphate + Geranylgeranyl diphosphate (R02061, EC 2.5.1.29). Catalysed by geranylgeranyl diphosphate synthase, type II: NIES50_52000, NIES50_53400.

Reaction sequence 35
1. L-Glutamate <=> L-Glutamyl 5-phosphate. ATP + L-Glutamate <=> ADP + L-Glutamyl 5-phosphate (R00239, EC 2.7.2.11). Catalysed by glutamate 5-kinase: NIES50_44350.
2. L-Glutamyl 5-phosphate <=> L-Glutamate 5-semialdehyde. L-Glutamate 5-semialdehyde + Orthophosphate + NADP+ <=> L-Glutamyl 5-phosphate + NADPH + H+ (R03313, EC 1.2.1.41). Catalysed by glutamate-5-semialdehyde dehydrogenase: NIES50_15140, NIES50_39410.
3. L-Glutamate 5-semialdehyde <=> (S)-1-Pyrroline-5-carboxylate. L-Glutamate 5-semialdehyde <=> (S)-1-Pyrroline-5-carboxylate + H2O (R03314). Non-enzymatic.
4. (S)-1-Pyrroline-5-carboxylate <=> L-Proline. L-Proline + NADP+ <=> (S)-1-Pyrroline-5-carboxylate + NADPH + H+ (R01251, EC 1.5.1.2). Catalysed by pyrroline-5-carboxylate reductase: NIES50_38540.

Reaction sequence 36
1. Triacylglycerol <=> 1,2-Diacyl-sn-glycerol. Triacylglycerol + H2O <=> 1,2-Diacyl-sn-glycerol + Fatty acid (R02250, EC 3.1.1.3). Catalysed by triacylglycerol lipase: NIES50_19160.
2. 1,2-Diacyl-sn-glycerol <=> 1-Acylglycerol. 1,2-Diacyl-sn-glycerol + H2O <=> 1-Acylglycerol + Fatty acid (R02687, EC 3.1.1.3). Catalysed by triacylglycerol lipase: NIES50_19160.

Name of this pathway: Metabolic pathways - Aulosira laxa
KEGG pathway alax01100
